Organism: Weissella cibaria
Category: Metabolite Pathway / Metabolic
Propagated by homology from SMP0653518

Description
The metabolism of 1-Acyl-sn-glycero-3-phosphoethanolamine compounds represents a tightly coordinated sequence of biosynthetic and degradative processes that connect lipid metabolism with central carbon pathways such as glycolysis. The pathway typically begins with the formation of glycerol 3-phosphate, generated through the NADPH-dependent reduction of dihydroxyacetone phosphate (DHAP) by glycerol-3-phosphate dehydrogenase, linking the lipid pathway to glycolytic intermediates. This glycerol 3-phosphate then serves as a foundational scaffold for phospholipid biosynthesis. In the first acylation step, glycerol-3-phosphate acyltransferase transfers an acyl group from a corresponding acyl-CoA (such as lauroyl-, myristoyl-, or palmitoyl-CoA) to the sn-1 position, producing a lysophosphatidic acid (LysoPA) species. A second acyl chain, typically unsaturated, is added at the sn-2 position by 1-acylglycerol-3-phosphate O-acyltransferase, forming a fully acylated phosphatidic acid (PA). This PA is then activated by CDP-diglyceride synthetase using cytidine triphosphate (CTP) to yield CDP-diacylglycerol (CDP-DG), a key intermediate in the biosynthesis of phospholipids. Through the action of phosphatidylserine synthase, L-serine is incorporated to form phosphatidylserine (PS), which is subsequently decarboxylated by phosphatidylserine decarboxylase to produce phosphatidylethanolamine (PE). This PE can then undergo N-acylation of its ethanolamine headgroup, catalyzed by phospholipase A1, which transfers an additional acyl group (often saturated) from an acyl-CoA to form 1-Acyl-sn-glycero-3-phosphoethanolamine (N-acyl-PE). At this point, the N-acyl-PE molecule may function as a membrane-associated signaling or structural lipid. However, it can also be routed back into central metabolism. Glycerophosphoryl diester phosphodiesterase hydrolyzes the compound to yield 1-acyl-sn-glycerol 3-phosphate, ethanolamine, and a proton. The liberated ethanolamine is further catabolized by ethanolamine ammonia-lyase, which converts it into acetaldehyde and ammonia. Acetaldehyde is then oxidized by acetaldehyde dehydrogenase in the presence of NAD⁺ and Coenzyme A to form acetyl-CoA, a core metabolic intermediate that feeds directly into the TCA cycle or glycolysis via the acetyl-CoA.

Pathway: 2-Acyl-sn-glycero-3-phosphoethanolamine (N-C16:0) metabolism (SMP0700776)